Quorum sensing - Acinetobacter sp. TTH0-4
KEGG pathway att02024
Organism: Acinetobacter sp. TTH0-4 (Prokaryotes > Bacteria > other Gammaproteobacteria > Acinetobacter)
Projected from a reference pathway through KEGG orthologs, so not all of it need apply to this organism.
Only part of this genome's gene assignments is listed here.
Class: Cellular Processes > Cellular community - prokaryotes

Quorum sensing (QS) is a regulatory system that allows bacteria to share information about cell density and adjust gene expression accordingly. All QS bacteria produce and release chemical signal molecules called autoinducers (AIs) that increase in concentration as a function of cell density. The most commonly studied AIs belong to one of the following three categories: acylated homoserine lactones, also referred to as AI-1, used by Gram-negative bacteria; peptide signals, used by Gram-positive bacteria; and AI-2, used by both Gram-negative and Gram-positive bacteria. QS can be divided into at least 4 steps: production of AIs by the bacterial cell; release of AIs, either actively or passively, into the surrounding environment; recognition of AIs by specific receptors; and leading to changes in gene regulation once they exceed a threshold concentration. The processes controlled by QS include virulence, competence, conjugation, antibiotic production, motility, sporulation, and biofilm formation.

Genes
- AMQ28_10055: GTP cyclohydrolase [K01497; EC 3.5.4.25]
- AMQ28_00255: phospho-2-dehydro-3-deoxyheptonate aldolase [K01626; EC 2.5.1.54]
- AMQ28_00465: phospho-2-dehydro-3-deoxyheptonate aldolase [K01626; EC 2.5.1.54]
- AMQ28_09365: anthranilate synthase [K01657; EC 4.1.3.27]
- AMQ28_12755: anthranilate synthase subunit II [K01658; EC 4.1.3.27]
- AMQ28_06920: long-chain fatty acid--CoA ligase [K01897; EC 6.2.1.3]
- secA (AMQ28_11130): preprotein translocase subunit SecA [K03070; EC 7.4.2.8]
- secY (AMQ28_10285): preprotein translocase subunit SecY [K03076]
- AMQ28_04980: RNA-binding protein [K03106; EC 3.6.5.4]
- AMQ28_10860: preprotein translocase subunit YajC [K03210]
- AMQ28_07545: histidine kinase [K07645; EC 2.7.13.3]
- AMQ28_11845: histidine kinase [K07645; EC 2.7.13.3]
- AMQ28_10025: hypothetical protein [K09936]
- AMQ28_02365: transcriptional regulator [K10914]
- AMQ28_06860: 5-amino-6-(5-phosphoribosylamino)uracil reductase [K11752; EC 3.5.4.26, 1.1.1.193]
- AMQ28_05870: RND transporter [K18139]
- AMQ28_11935: adenosine deaminase [K18139]
